One subsystem of Path2Models BMID000000141193, a genome-scale metabolic model of Capnocytophaga ochracea (strain ATCC 27872 / DSM 7271 / JCM 12966 / VPI 2845): 15 reactions and 11 genes.
The model assigns no subsystems; reactions are grouped by the KEGG pathway of their KEGG reaction, so a group may be only a fragment of its pathway. Arrows are two-way because the pipeline did not curate directions.

1. Pyridoxamine-5'-phosphate:oxygen oxidoreductase (deaminating), EC 1.4.3.5
   H2O + pyridoxamine 5'-phosphate(1-) + dioxygen <-> NH4(+) + pyridoxal 5'-phosphate + hydrogen peroxide  (intracellular)
   Genes: pdxH or MetaCyc_GH5D_424_MONOMER

2. Pyridoxamine:oxygen oxidoreductase (deaminating), EC 1.4.3.5
   H2O + dioxygen + pyridoxaminium(1+) <-> NH4(+) + hydrogen peroxide + pyridoxal  (intracellular)
   Genes: pdxH

3. Pyridoxine:oxygen oxidoreductase (deaminating), EC 1.1.3.12, 1.4.3.5
   dioxygen + pyridoxine <-> hydrogen peroxide + pyridoxal  (intracellular)
   Genes: pdxH

4. Pyridoxine:NADP+ 4-oxidoreductase, EC 1.1.1.65
   H(+) + pyridoxal + NADPH <-> pyridoxine + NADP(+)  (intracellular)
   Genes: pdxH

5. ATP:pyridoxine 5'-phosphotransferase, EC 2.7.1.-, 2.7.1.35
   H(+) + pyridoxine 5'-phosphate(2-) + ADP <-> ATP + pyridoxine  (intracellular)

6. Pyridoxal:NAD+ 4-oxidoreductase, EC 1.1.1.107
   H(+) + NADH(2-) + 4-pyridoxolactone <-> pyridoxal + NAD(+)  (intracellular)
   Genes: MetaCyc_GH5D_1542_MONOMER

7. NAD-dependent threonine 4-phosphate dehydrogenase, EC 1.1.1.262
   2 H(+) + NADH(2-) + (2S)-2-amino-3-oxo-4-(phosphonatooxy)butanoate <-> 4-(phosphonooxy)-L-threonine + NAD(+)  (intracellular)
   Genes: pdxA or MetaCyc_GH5D_2138_MONOMER

8. 4-phospho-D-erythronate:NAD+ 2-oxidoreductase, EC 1.1.1.290
   H(+) + NADH(2-) + (R)-3-hydroxy-2-oxo-4-(phosphonatoooxy)butanoate <-> 4-O-phosphonato-D-erythronate(3-) + NAD(+)  (intracellular)
   Genes: MetaCyc_GH5D_1792_MONOMER

9. D-erythrose 4-phosphate:NAD+ oxidoreductase, EC 1.2.1.72
   H2O + D-erythrose 4-phosphate(2-) + NAD(+) <-> 2 H(+) + NADH(2-) + 4-O-phosphonato-D-erythronate(3-)  (intracellular)
   Genes: MetaCyc_GH5D_1672_MONOMER

10. O-Phospho-4-hydroxy-L-threonine:2-oxoglutarate aminotransferase, EC 2.6.1.52
   2-oxoglutarate + 4-(phosphonooxy)-L-threonine <-> (R)-3-hydroxy-2-oxo-4-(phosphonatoooxy)butanoate + L-glutamate  (intracellular)
   Genes: serC or MetaCyc_GH5D_2022_MONOMER

11. ATP:pyridoxal 5'-phosphotransferase, EC 2.7.1.35
   H(+) + pyridoxal 5'-phosphate + ADP <-> ATP + pyridoxal  (intracellular)

12. Pyridoxine 5-phosphate:oxygen oxidoreductase, EC 1.4.3.5
   dioxygen + pyridoxine 5'-phosphate(2-) <-> pyridoxal 5'-phosphate + hydrogen peroxide  (intracellular)
   Genes: pdxH or MetaCyc_GH5D_424_MONOMER

13. pyridoxine 5'-phosphate synthase, EC 2.6.99.2
   H(+) + 2 H2O + pyridoxine 5'-phosphate(2-) + phosphate <-> 3-ammonio-2-oxopropyl phosphate(1-) + 1-deoxy-D-xylulose 5-phosphate(2-)  (intracellular)
   Genes: COCH_RS05245 or MetaCyc_GH5D_1064_MONOMER

14. R07406, EC 1.1.1.262
   2 H(+) + (2S)-2-amino-3-oxo-4-(phosphonatooxy)butanoate <-> 3-ammonio-2-oxopropyl phosphate(1-) + CO(2)  (intracellular)

15. ATP:pyridoxal 5'-phosphotransferase, EC 2.7.1.35
   H(+) + pyridoxamine 5'-phosphate(1-) + ADP <-> ATP + pyridoxaminium(1+)  (intracellular)

Subsystem: Vitamin B6 metabolism